One subsystem of output_orthofinder_from_CFT073 (PaulineGHG/aucomana), a genome-scale metabolic model of an organism or community that the file does not name: 3 reactions and 4 genes.

- uroporphyrinogen-III + 4 H+ => coproporphyrinogen III + 4 CO2 in the cytosol. Uroporphyrinogen decarboxylase, encoded by LF82_0979.
- coproporphyrinogen III + 2 H+ + dioxygen => 2 CO2 + 2 H2O + protoporphyrinogen IX in the cytosol. Coproporphyrinogen III oxidase, aerobic, encoded by LF82_0980.
- protoporphyrinogen IX + 3 dioxygen => protoporphyrin IX + 3 hydrogen peroxide in the cytosol. Protoporphyrinogen oxidase, encoded by (LF82_0981) or (LF82_0986).

Subsystem: 3,8-divinyl-chlorophyllide a biosynthesis III (aerobic, light independent)